SRR9220386.asm1 (Gibbons-Lab/2021_microbiome_course_data), a genome-scale metabolic model of an organism or community that the file does not name: subsystems with one or two reactions
The model file names no subsystems; reactions are grouped by the subsystem or pathway that their identifiers have in BiGG, VMH, KEGG or MetaCyc, so a group may be only a fragment of its pathway.

1. R Propane 1 2 diol dehydratase
   (R)-Propane-1,2-diol -> H2O + Propanal  (cytosol)
Subsystem: 1 2 Propanediol Catabolism

1. 1,3-propanediol dehydrogenase, EC 1.1.1.202
   3-Hydroxypropanal + H+ + NADH <-> 1,3-Propanediol + NAD+  (cytosol)
   Genes: k141_2_55
2. Glycerol-3-phosphate dehydrogenase (FAD), EC 1.1.5.3, 1.1.99.5
   FAD + Glycerol 3-phosphate <-> Dihydroxyacetone phosphate + FADH2  (cytosol)
   Genes: k141_60_17
Subsystem: Central Metabolism

1. 3-oxoadipyl-CoA thiolase, EC 2.3.1.16, 2.3.1.174
   CoA + 3-Oxoadipyl-CoA -> Acetyl-CoA + Succinyl-CoA  (cytosol)
   Genes: k141_20_118
Subsystem: Benzoate degradation

1. 4-Aminobutyraldehyde:NAD+ oxidoreductase, EC 1.2.1.3
   4-Aminobutanal + H2O + NADP+ <-> 4-Aminobutanoate + 2 H+ + NADPH  (cytosol)
Subsystem: Urea cycle and metabolism of amino groups

1. 4 hydroxyproline epimerase
   Trans 4 Hydroxy L proline <-> Cis 4 Hydroxy D proline  (cytosol)
   Genes: k141_55_167
Subsystem: Alternate Carbon and Nitrogen source, Hydroxy proline metabolism

1. Acetoacetyl CoA reductase, EC 1.1.1.36
   Acetoacetyl-CoA + H+ + NADPH <-> (R)-3-Hydroxybutyryl-CoA + NADP+  (cytosol)
   Genes: k141_55_228
Subsystem: PHB byosynthesis

1. Phosphoacetylglucosamine mutase, EC 5.4.2.3
   N-Acetyl-D-glucosamine 6-phosphate <-> N-Acetyl-D-glucosamine 1-phosphate  (cytosol)
   Genes: k141_16_6
Subsystem: Aminosugars metabolism

1. O3-Acetyl-L-serine acetate-lyase (adding hydrogen sulfide), cytosol, EC 2.5.1.47
   O-Acetyl-L-serine + Selenide -> Acetate + Selenocysteine  (cytosol)
   Genes: k141_55_47
2. Selenocysteine lyase (nadph)
   NADPH + Selenocysteine -> L-Alanine + NADP+ + Selenide  (cytosol)
   Genes: k141_16_208 or k141_55_161
Subsystem: Selenoamino acid metabolism

1. Acetoin dehydrogenase
   R Acetoin + CoA + NAD+ -> Acetaldehyde + Acetyl-CoA + H+ + NADH  (cytosol)
   Genes: k141_61_48 or (k141_0_23 and k141_61_48)
Subsystem: Alternate Carbon, Butanediol Metabolism

1. Acylphosphatase (2), EC 3.6.1.7
   Acetyl phosphate + H2O -> Acetate + H+ + Phosphate  (cytosol)
   Genes: k141_54_39
Subsystem: Pyruvate Met

1. MNXR85327, EC 3.5.1.90
   Adenosyl cobinamide + H2O <-> Adenosyl-cobyric acid + 1-Aminopropan-2-ol  (cytosol)
   Genes: k141_44_92
Subsystem: Vitamins & Cofactor Biosynthesis

1. 4 amino 5 hydroxymethyl 2 methylpyrimidine synthetase
   5-amino-1-(5-phospho-D-ribosyl)imidazole + H2O -> 4-Amino-5-hydroxymethyl-2-methylpyrimidine + Glycolaldehyde + 0.5 O2 + Phosphate  (cytosol)
   Genes: k141_6_126
2. Biotin synthase, EC 2.8.1.6
   Dethiobiotin + 2 Sulfur -> Biotin + Hydrogen sulfide  (cytosol)
   Genes: k141_44_111
Subsystem: Coenzymes and prosthetic groups

1. Phosphoribosylaminoimidazole carboxylase, EC 4.1.1.21
   5-amino-1-(5-phospho-D-ribosyl)imidazole + CO2 <-> 5-amino-1-(5-phospho-D-ribosyl)imidazole-4-carboxylate + H+  (cytosol)
   Genes: k141_61_30 or k141_61_31 or (k141_61_30 and k141_61_31)
Subsystem: IMP Biosynthesis

1. ALDR
   D Arabinose + H+ + NADPH -> Arabl D c + NADP+  (cytosol)
2. AL4D
   Arabl D c + NAD+ -> H+ + NADH + D-Xylulose  (cytosol)
Subsystem: Arabinogalactan biosynthesis

1. Branched-chain-amino-acid transaminase
   (S)-3-Methyl-2-oxopentanoate + L-Glutamate <-> 2-Oxoglutarate + L-Isoleucine  (cytosol)
   Genes: k141_55_27
2. D-alanine transaminase, EC 2.6.1.21
   2-Oxoglutarate + D-Alanine <-> D-Glutamate + Pyruvate  (cytosol)
   Genes: k141_16_161
Subsystem: Stickland Reaction

1. S-adenosylmethione:2-demthylmenaquinone methyltransferase (menaquinone 8)
   2-Demethylmenaquinone 8 + S-Adenosyl-L-methionine + H+ -> S-Adenosyl-L-homocysteine + Menaquinol 8  (cytosol)
Subsystem: Ubiquinone Biosynthesis

1. ATP:pantetheine-4'-phosphate adenylyltransferase, EC 2.7.7.3
   ATP + H+ + Pantetheine 4'-phosphate -> Dephospho-CoA + Diphosphate  (cytosol)
   Genes: k141_32_18
Subsystem: Cofactor and Prosthetic Group Biosynthesis, Pantothenate and CoA Biosynthesis

1. Adenosine 5'-phosphosulfate reductase;, EC 1.8.4.10
   Adenosine 5'-phosphosulfate + Reduced thioredoxin -> AMP + 2 H+ + Sulfite + Oxidized thioredoxin  (cytosol)
   Genes: k141_10_41
Subsystem: Sulfur metabolism

1. Arabinose reductase, EC 1.1.1.2, 1.1.1.21
   L-Arabinose + H+ + NADPH -> L Arabinitol + NADP+  (cytosol)
   Genes: k141_1_122 or k141_20_113
Subsystem: Pentose and glucuronate interconversions

1. Arginine/ornithine antiporter
   L-Arginine [extracellular space] + Ornithine [cytosol] <-> L-Arginine [cytosol] + Ornithine [extracellular space]
   Genes: k141_22_32
Subsystem: ARG transport

1. L aspartate semialdehyde dehydrogenase  NADP
   L-Aspartate 4-semialdehyde + H2O + NADP+ -> L-Aspartate + 2 H+ + NADPH  (cytosol)
   Genes: k141_60_4
Subsystem: Alternate Carbon and Nitrogen source, Ectoine Metabolism

1. Catalase, EC 1.11.1.21, 1.11.1.6
   2 Hydrogen peroxide -> 2 H2O + O2  (cytosol)
   Genes: k141_44_128
2. Superoxide dismutase, EC 1.15.1.1
   2 H+ + 2 Superoxide anion -> Hydrogen peroxide + O2  (cytosol)
   Genes: k141_36_4
Subsystem: ROS Detoxification

1. Choline dehydrogenase, EC 1.1.1.1
   Choline + NAD+ -> Betaine aldehyde + H+ + NADH  (cytosol)
   Genes: k141_2_55
Subsystem: Other Amino Acid Metabolism

1. Dihydoorotic acid dehydrogenase, EC 1.3.1.14
   NADH + Orotate + H+ -> (S)-Dihydroorotate + NAD+  (cytosol)
   Genes: k141_55_90
Subsystem: Pyrimidine Biosynthesis

1. 1,2-Dihydroxy-1,2-dihydrophenylacetyl-CoA Hydratase/Isomerase/Ketothiolase complex
   1,2-Dihydroxy-1,2-dihydrophenylacetyl-CoA + CoA + 2 H2O -> (3S)-3-Hydroxyadipyl-CoA + Acetyl-CoA + Hydrogen + H+  (cytosol)
Subsystem: Phenylacetyl-CoA pathway

1. Enolase-phosphatase E1, EC 3.1.3.77
   2,3-diketo-5-methylthio-1-phosphopentane + H2O -> 1,2-Dihydroxy-5-(methylthio)pent-1-en-3-one + Phosphate  (cytosol)
Subsystem: Methionine Salvage

1. Fatty acid  CoA ligase  tetradecanoate
   ATP + CoA + Tetradecanoate (n-C14:0) -> AMP + Diphosphate + Tetradecanoyl-CoA (n-C14:0CoA)  (cytosol)
   Genes: k141_36_115 or k141_55_186 or k141_55_187
Subsystem: Fatty Acid Degradation

1. Formate dehydrogenase, EC 1.2.1.2
   Formate + NAD+ -> CO2 + NADH  (cytosol)
   Genes: k141_6_27 or k141_9_13
Subsystem: Methane metabolism

1. FMN dependent monooxygenase  taurine
   Flavin mononucleotide reduced C17H21N4O9P + O2 + Taurine -> Aminoacetaldehyde C2H5NO + FMN C17H19N4O9P + H2O + H+ + Sulfite  (cytosol)
Subsystem: Phosphate and sulfur

1. Farnesyltranstransferase, EC 2.5.1.29
   Farnesyl diphosphate + Isopentenyl diphosphate -> Geranylgeranyl diphosphate + Diphosphate  (cytosol)
   Genes: k141_1_117 or k141_36_84 or k141_6_121
2. Hydroxymethylglutaryl CoA synthase, EC 2.3.3.10
   Acetoacetyl-CoA + Acetyl-CoA + H2O -> CoA + H+ + Hydroxymethylglutaryl CoA  (cytosol)
   Genes: k141_20_119
Subsystem: Cholesterol metabolism

1. Geranylgeranyltranstransferase, EC 2.5.1.81
   Geranylgeranyl diphosphate + Isopentenyl diphosphate -> All trans Pentaprenyl diphosphate + Diphosphate  (cytosol)
   Genes: k141_36_84 or k141_6_121
2. Trans pentaprenyltranstransferase, EC 2.5.1.-
   Isopentenyl diphosphate + All trans Pentaprenyl diphosphate -> All trans Hexaprenyl diphosphate + Diphosphate  (cytosol)
   Genes: k141_6_121
Subsystem: Terpenoid backbone biosynthesis

1. Glucan hydrolysis by beta-1,4- and beta-1,3 glucosidase
   Beta-1,3/1,4-glucan (Barley, n=4, Glc beta1->3,4 Glc) + 3 H2O -> 4 D-Glucose  (cytosol)
   Genes: k141_1_152
2. Glucan hydrolysis by beta-1,4- and beta-1,3 glucosidase
   Beta-1,3/1,4-glucan (Barley, n=6, Glc beta1->3,4 Glc) + 5 H2O -> 6 D-Glucose  (cytosol)
   Genes: k141_1_152
Subsystem: Glucan Metabolism

1. 4-aminobutyrate/glutamate antiport
   4-Aminobutanoate [cytosol] + L-Glutamate [extracellular space] <-> 4-Aminobutanoate [extracellular space] + L-Glutamate [cytosol]
   Genes: k141_22_21
Subsystem: Putative Transporters

1. Glutathione peroxidase, EC 1.11.1.9
   2 Reduced glutathione + Hydrogen peroxide -> Oxidized glutathione + 2 H2O  (extracellular space)
   Genes: k141_0_1
2. Glutathione peridoxase, EC 1.11.1.9
   2 Reduced glutathione + Hydrogen peroxide -> Oxidized glutathione + 2 H2O  (cytosol)
   Genes: k141_0_1
Subsystem: Glutathione metabolism

1. Trans-hexaprenyltranstransferase, EC 2.5.1.-
   All trans Hexaprenyl diphosphate + Isopentenyl diphosphate -> All-trans-Heptaprenyl diphosphate + Diphosphate  (cytosol)
   Genes: k141_6_121
Subsystem: Teichoic acid biosynthesis

1. 3-Mercaptopyruvate:Cyanide Sulfurtransferase
   Mercaptopyruvate + Sulfite -> Pyruvate + Thiosulfate  (cytosol)
Subsystem: Sulfite metabolism

1. B-ketoacyl synthetase (n-C14:0), EC 2.3.1.41
   Acetyl-CoA + 17 H+ + 6 Malonyl CoA + 12 NADPH -> 6 CO2 + 7 CoA + 5 H2O + 12 NADP+ + Tetradecanoate (n-C14:0)  (cytosol)
   Genes: (k141_47_15 and k141_47_17 and k141_47_18 and k141_47_19 and k141_55_28) or (k141_47_15 and k141_47_17 and k141_47_18 and k141_47_19 and k141_47_21 and k141_55_38)
Subsystem: Lipids

1. B-ketoacyl synthetase (palmitate, n-C16:0), EC 2.3.1.41, 2.3.1.85
   Acetyl-CoA + 20 H+ + 7 Malonyl CoA + 14 NADPH -> 7 CO2 + 8 CoA + 6 H2O + Hexadecanoate (n-C16:0) + 14 NADP+  (cytosol)
   Genes: (k141_47_15 and k141_47_19) or (k141_47_17 and k141_47_18 and k141_47_19 and k141_55_28) or (k141_47_15 and k141_47_17 and k141_47_18 and k141_47_19 and k141_47_21 and k141_55_38)
Subsystem: Fatty acid elongation

1. R00457
   2-Oxoglutarate + L-Lysine <-> L 2 Aminoadipate 6 semialdehyde + L-Glutamate  (cytosol)
Subsystem: L-alpha-aminoadipic acid (L-AAA) biosynthesis

1. Laminaribiase
   H2O + Laminaribiose -> 2 D-Glucose  (cytosol)
   Genes: k141_1_152
Subsystem: Laminarine Metabolism

1. MCBTS3
   ATP + (R)-3-Hydroxybutanoate + 2 L-Lysine + 2 NADP+ + 3.5 O2 + Octanoyl-CoA (n-C8:0CoA) + Salicylate + L-Serine -> ADP + Carboxymycobactin T (R=8 carbon, final carbon is carboxyl group) + CO2 + CoA + 5 H2O + 2 H+ + 2 NADPH + Phosphate  (cytosol)
   Genes: k141_36_115
Subsystem: Membrane Metabolism

1. 2-C-methyl-D-erythritol 4-phosphate cytidylyltransferase
   2-C-methyl-D-erythritol 4-phosphate + CTP + H+ -> 4-(cytidine 5'-diphospho)-2-C-methyl-D-erythritol + Diphosphate  (cytosol)
   Genes: k141_36_23
Subsystem: Cofactor and Prosthetic Group Biosynthesis, Terpenoid backbone biosynthesis

1. Myo Inositol 1 phosphate synthase, EC 5.5.1.4
   D-Glucose 6-phosphate -> 1D-myo-Inositol 1-phosphate  (cytosol)
   Genes: k141_54_172
Subsystem: Inositol phosphate metabolism

1. NAPRTase (rev), EC 2.4.2.11
   H+ + Nicotinate + 5-Phospho-alpha-D-ribose 1-diphosphate <-> Nicotinate D-ribonucleotide + Diphosphate  (cytosol)
   Genes: k141_16_146
2. L-aspartate oxidase, EC 1.4.1.21
   L-Aspartate + NAD+ -> 2 H+ + Iminoaspartate + NADH  (cytosol)
Subsystem: Nicotinate and nicotinamide metabolism

1. Nitrite transport, extracellular
   Nitrite [cytosol] <-> Nitrite [extracellular space]
   Genes: k141_16_248
2. Cation Diffusion Facilitator (Cdf) Tcdb:2.A.4.2.3
   Zinc [extracellular space] -> Zinc [cytosol]
   Genes: k141_36_79 or k141_43_22 or k141_55_70 or k141_60_5
Subsystem: Channel-type facilitator

1. Ammomnium proton dissociation
   H+ + Ammonia <-> Ammonium  (cytosol)
   Genes: none (spontaneous)
Subsystem: Other

1. Nucleoside-triphosphatase (ATP), EC 3.6.1.15, 3.6.1.3, 3.6.1.5, 3.6.1.8, 3.6.3.1, 3.6.3.10, 3.6.3.11, 3.6.3.12, 3.6.3.14, 3.6.3.15, 3.6.3.16, 3.6.3.17, 3.6.3.18, 3.6.3.19, 3.6.3.2, 3.6.3.20, 3.6.3.21, 3.6.3.22, 3.6.3.23, 3.6.3.24, 3.6.3.25, 3.6.3.26, 3.6.3.27, 3.6.3.28, 3.6.3.29, 3.6.3.3, 3.6.3.30, 3.6.3.31, 3.6.3.32, 3.6.3.33, 3.6.3.34, 3.6.3.35, 3.6.3.36, 3.6.3.37, 3.6.3.38, 3.6.3.39, 3.6.3.4, 3.6.3.40, 3.6.3.41, 3.6.3.42, 3.6.3.43, 3.6.3.44, 3.6.3.46, 3.6.3.47, 3.6.3.48, 3.6.3.49, 3.6.3.5, 3.6.3.50, 3.6.3.51, 3.6.3.52, 3.6.3.53, 3.6.3.54, 3.6.3.6, 3.6.3.7, 3.6.3.8, 3.6.3.9, 3.6.4.1, 3.6.4.10, 3.6.4.11, 3.6.4.12, 3.6.4.13, 3.6.4.2, 3.6.4.3, 3.6.4.4, 3.6.4.5, 3.6.4.6, 3.6.4.7, 3.6.4.8, 3.6.4.9
   ATP + H2O -> ADP + H+ + Phosphate  (cytosol)
   Genes: k141_1_167 or k141_6_23
2. ATP maintenance requirement, EC 3.6.1.15, 3.6.1.3, 3.6.1.5
   ATP + H2O -> ADP + H+ + Phosphate  (cytosol)
Subsystem: Biomass and maintenance functions

1. Ornithine transport via ABC system, EC 3.6.3.21
   ATP [cytosol] + H2O [cytosol] + Ornithine [extracellular space] -> ADP [cytosol] + H+ [cytosol] + Ornithine [cytosol] + Phosphate [cytosol]
   Genes: k141_44_82
Subsystem: ORN transport

1. Pyruvate carboxylase, EC 6.4.1.1
   ATP + Bicarbonate + Pyruvate -> ADP + H+ + Oxaloacetate + Phosphate  (cytosol)
   Genes: k141_32_13 or k141_47_22
2. Pyruvate dehydrogenase (dihydrolipoamide dehydrogenase) reversible, EC 1.8.1.4
   Dihydrolipoamide + NAD+ -> H+ + Lipoamide + NADH  (cytosol)
   Genes: k141_44_5 or k141_55_49 or k141_61_50
Subsystem: TCA cycle

1. Pyruvate dehydrogenase (lipoamide), EC 1.2.4.1
   H+ + Lipoamide + Pyruvate -> S-Acetyldihydrolipoamide + CO2  (cytosol)
   Genes: k141_61_49 or (k141_61_49 and k141_61_50)
2. Pyruvate dehydrogenase (dihydrolipoamide) reversible, EC 2.3.1.12, 2.3.1.168
   S-Acetyldihydrolipoamide + CoA <-> Acetyl-CoA + Dihydrolipoamide  (cytosol)
   Genes: k141_61_49
Subsystem: Gluconeogenesis

1. Phenylethanol extrusiont via ABC system
   ATP [cytosol] + H2O [cytosol] + Phenylethyl alcohol [cytosol] -> ADP [cytosol] + H+ [cytosol] + Phenylethyl alcohol [extracellular space] + Phosphate [cytosol]
   Genes: k141_6_88
Subsystem: Transport, solvent extrusion

1. Phenethylamine pqq  oxidoreductase  deaminating
   H2O + Phenethylamine + Pyrroloquinoline-quinone -> Ammonium + Phenylacetaldehyde + Reduced pyrroloquinoline-quinone  (periplasm)
2. Phenylpyruvate decarboxylase, EC 4.1.1.-, 4.1.1.43
   H+ + Phenylpyruvate -> CO2 + Phenylacetaldehyde  (cytosol)
   Genes: k141_54_215
Subsystem: Aromatic Compounds Degradation, Phenylacetyl CoA Catabolom

1. Phenylacetyl-CoA oxygenase/reductase
   Hydrogen + O2 + Phenylacetyl-CoA -> 1,2-Dihydroxy-1,2-dihydrophenylacetyl-CoA  (cytosol)
Subsystem: Phenylalanine metabolism

1. PNCDC_1
   H+ + N-Pantothenoylcysteine <-> CO2 + Pantetheine  (cytosol)
Subsystem: Pantothenate and CoA biosynthesis

1. 4'-Phosphopantothenate:L-cysteine ligase, EC 6.3.2.5
   D-4'-Phosphopantothenate + ATP + L-Cysteine -> N-((R)-4-Phosphopantothenoyl)-L-cysteine + AMP + H+ + Diphosphate  (cytosol)
   Genes: k141_22_63
Subsystem: CoA Biosynthesis

1. Pseudouridylate synthase
   Alpha-D-Ribose 5-phosphate + Uracil -> H2O + Pseudouridine 5 phosphate  (cytosol)
   Genes: k141_16_301 or k141_55_82
Subsystem: Translation

1. Raffinose hydrolyzing enzyme, EC 3.2.1.26
   H2O + Raffinose -> D-Fructose + Melibiose  (cytosol)
   Genes: k141_20_80
Subsystem: Raffinose Metabolism

1. Raffinose hydrolase, EC 3.2.1.26
   H2O + Raffinose -> D-Fructose + Melibiose  (periplasm)
   Genes: k141_20_80
Subsystem: Alternate Carbon source

1. Succinyl-coA reductase (NADPH), EC 1.2.1.76
   H+ + NADPH + Succinyl-CoA <-> CoA + NADP+ + Succinic semialdehyde  (cytosol)
   Genes: k141_2_55 or k141_60_4
Subsystem: Oxidoreduction of electron transfer metabolites

1. SUCMALt
   L-Malate [cytosol] + Succinate [extracellular space] <-> L-Malate [extracellular space] + Succinate [cytosol]
Subsystem: MAL transport

1. Tryptophan transaminase, EC 2.6.1.27
   2-Oxoglutarate + L-Tryptophan <-> L-Glutamate + Indolepyruvate  (cytosol)
   Genes: k141_0_20 or k141_44_3 or k141_54_51
Subsystem: Tryptophan metabolism

1. UDP-N-acetyl-D-glucosamine 2-epimerase (Hydrolysis), EC 3.2.1.183, 5.1.3.14, 5.1.3.7
   H2O + UDP-N-acetyl-D-glucosamine <-> N-Acetyl-D-mannosamine + H+ + UDP  (cytosol)
   Genes: k141_10_104 or k141_36_16 or k141_47_3
2. UDP-N-acetylglucosamine 4-epimerase, EC 5.1.3.2, 5.1.3.7
   UDP-N-acetyl-D-glucosamine <-> UDP-N-acetyl-D-galactosamine  (cytosol)
   Genes: k141_1_91 or k141_36_16
Subsystem: Aminosugar metabolism

1. UAGHD
   H+ + NADH + UDP-N-acetyl-3-O-(1-carboxyvinyl)-D-glucosamine -> NAD+ + UDP-N-acetylmuramate  (cytosol)
   Genes: k141_22_54
Subsystem: Amino sugar and nucleotide sugar metabolism

1. 5, 10 methylenetetrahydrofolate reductase NADPH, EC 1.5.1.20
   2 H+ + 5,10-Methylenetetrahydrofolate + NADPH -> 5-Methyltetrahydrofolate + NADP+  (cytosol)
Subsystem: Cofactor biosynthesis: Folate biosynthesis